# Metabolic pathways - Candidatus Nitrotoga arctica (part 3 of 6)
KEGG pathway narc01100
Organism: Candidatus Nitrotoga arctica (Prokaryotes > Bacteria > Betaproteobacteria > Nitrotoga)
Projected from a reference pathway through KEGG orthologs, so not all of it need apply to this organism.

## Fatty acid biosynthesis, initiation (module M00082, complete in this genome)
- Alternative to steps 3-4: Acetyl-CoA + Malonyl-[acyl-carrier protein] <=> Acetoacetyl-[acp]. Acetyl-CoA + Malonyl-[acyl-carrier protein] <=> Acetoacetyl-[acp] + CoA + CO2 (R10707, EC 2.3.1.180). Catalysed by 3-oxoacyl-[acyl-carrier-protein] synthase III: fabH (NTG6680_2521).

## dTDP-L-Rha biosynthesis, Glc-1P => dTDP-L-Rha (module M00793, complete in this genome)
1) D-Glucose 1-phosphate <=> dTDP-glucose. dTTP + D-Glucose 1-phosphate <=> Diphosphate + dTDP-glucose (R02328, EC 2.7.7.24). Catalysed by glucose-1-phosphate thymidylyltransferase: rfbA (NTG6680_2783).
2) dTDP-glucose <=> dTDP-4-oxo-6-deoxy-D-glucose. dTDP-glucose <=> dTDP-4-oxo-6-deoxy-D-glucose + H2O (R06513, EC 4.2.1.46). Catalysed by dTDP-glucose 4,6-dehydratase: rfbB (NTG6680_2782).
3) dTDP-4-oxo-6-deoxy-D-glucose <=> dTDP-4-dehydro-beta-L-rhamnose (R06514, EC 5.1.3.13). Catalysed by dTDP-4-dehydrorhamnose 3,5-epimerase: rfbC (NTG6680_2784).
4) dTDP-4-dehydro-beta-L-rhamnose <=> dTDP-L-rhamnose. dTDP-L-rhamnose + NADP+ <=> dTDP-4-dehydro-beta-L-rhamnose + NADPH + H+ (R02777, EC 1.1.1.133). Catalysed by dTDP-4-dehydrorhamnose reductase: rfbD (NTG6680_2756).

## Glycogen biosynthesis, glucose-1P => glycogen/starch (module M00854, complete in this genome)
1) D-Glucose 1-phosphate <=> UDP-glucose. UTP + D-Glucose 1-phosphate <=> Diphosphate + UDP-glucose (R00289, EC 2.7.7.9). Catalysed by UTP--glucose-1-phosphate uridylyltransferase: galU (NTG6680_1589).
2) UDP-glucose <=> Amylose. Reaction R00292. No gene is listed for this step.
3) From the substrate of step 1: D-Glucose 1-phosphate <=> ADP-glucose. ATP + D-Glucose 1-phosphate <=> Diphosphate + ADP-glucose (R00948, EC 2.7.7.27). Catalysed by glucose-1-phosphate adenylyltransferase: glgC (NTG6680_1762).
4) ADP-glucose <=> Amylose. ADP-glucose + Amylose <=> ADP + Amylose (R02421, EC 2.4.1.21). Catalysed by starch synthase: glgA (NTG6680_2920).
5) Amylose <=> Starch (R02110, EC 2.4.1.18). Catalysed by 1,4-alpha-glucan branching enzyme: glgB (NTG6680_0754), glgB (NTG6680_1763).

## Lipoic acid biosynthesis, plants and bacteria, octanoyl-ACP => dihydrolipoyl-E2/H (module M00881, complete in this genome)
1) Octanoyl-[acp] <=> [Lipoyl-carrier protein E2]-N6-octanoyl-L-lysine. Octanoyl-[acp] + Lipoyl-carrier protein E2 <=> [Lipoyl-carrier protein E2]-N6-octanoyl-L-lysine + Acyl-carrier protein (R12427, EC 2.3.1.181). Catalysed by lipoyl(octanoyl) transferase: lipB (NTG6680_2333).
2) [Lipoyl-carrier protein E2]-N6-octanoyl-L-lysine <=> Enzyme N6-(dihydrolipoyl)lysine. [Lipoyl-carrier protein E2]-N6-octanoyl-L-lysine + [Fe-S] cluster scaffold protein carrying a [4Fe-4S]2+ cluster + 2 S-Adenosyl-L-methionine + 2 Reduced [2Fe-2S] ferredoxin + 8 H+ <=> Enzyme N6-(dihydrolipoyl)lysine + [Fe-S] cluster scaffold protein + 2 Hydrogen sulfide + 4 Fe2+ + 2 L-Methionine + 2 5'-Deoxyadenosine + 2 Oxidized [2Fe-2S] ferredoxin (R12423, EC 2.8.1.8). Catalysed by lipoyl synthase: lipA (NTG6680_2334).
3) From the substrate of step 1: Octanoyl-[acp] <=> [Glycine cleavage system H]-N6-octanoyl-L-lysine. Octanoyl-[acp] + Glycine cleavage system H <=> [Glycine cleavage system H]-N6-octanoyl-L-lysine + Acyl-carrier protein (R12428, EC 2.3.1.181). Catalysed by lipoyl(octanoyl) transferase: lipB.
4) [Glycine cleavage system H]-N6-octanoyl-L-lysine <=> Dihydrolipoylprotein. [Glycine cleavage system H]-N6-octanoyl-L-lysine + [Fe-S] cluster scaffold protein carrying a [4Fe-4S]2+ cluster + 2 S-Adenosyl-L-methionine + 2 Reduced [2Fe-2S] ferredoxin + 8 H+ <=> Dihydrolipoylprotein + [Fe-S] cluster scaffold protein + 2 Hydrogen sulfide + 4 Fe2+ + 2 L-Methionine + 2 5'-Deoxyadenosine + 2 Oxidized [2Fe-2S] ferredoxin (R12424, EC 2.8.1.8). Catalysed by lipoyl synthase: lipA.

## UDP-GalNAcA biosynthesis, UDP-GlcNAc => UDP-GalNAcA (module M01036, complete in this genome)
1) UDP-N-acetyl-alpha-D-glucosamine <=> UDP-N-acetyl-2-amino-2-deoxy-D-glucuronate. UDP-N-acetyl-alpha-D-glucosamine + 2 NAD+ + H2O <=> UDP-N-acetyl-2-amino-2-deoxy-D-glucuronate + 2 NADH + 2 H+ (R00421, EC 1.1.1.136). Catalysed by UDP-N-acetyl-D-glucosamine/UDP-N-acetyl-D-galactosamine dehydrogenase: capL (NTG6680_2220).
2) UDP-N-acetyl-2-amino-2-deoxy-D-glucuronate <=> UDP-N-acetyl-D-galactosaminuronic acid (R08706, EC 5.1.3.45). Catalysed by UDP-N-acetylglucosamine/UDP-N-acetyl-alpha-D-glucosaminouronate 4-epimerase: vipB (NTG6680_2254).
3) From the substrate of step 1: UDP-N-acetyl-alpha-D-glucosamine <=> UDP-N-acetyl-D-galactosamine (R00418, EC 5.1.3.7). Catalysed by UDP-N-acetylglucosamine/UDP-N-acetyl-alpha-D-glucosaminouronate 4-epimerase: vipB.
4) UDP-N-acetyl-D-galactosamine <=> UDP-N-acetyl-D-galactosaminuronic acid. UDP-N-acetyl-D-galactosamine + 2 NAD+ + H2O <=> UDP-N-acetyl-D-galactosaminuronic acid + 2 NADH + 2 H+ (R06894, EC 1.1.1.-). Catalysed by UDP-N-acetyl-D-glucosamine/UDP-N-acetyl-D-galactosamine dehydrogenase: capL.

## UDP-MurNAc biosynthesis, anhMurNAc => UDP-MurNAc (module M00996, complete in this genome)
1) 1,6-Anhydro-N-acetyl-beta-muramate <=> N-Acetylmuramic acid 6-phosphate. ATP + 1,6-Anhydro-N-acetyl-beta-muramate + H2O <=> ADP + N-Acetylmuramic acid 6-phosphate (R12755, EC 2.7.1.170). Catalysed by anhydro-N-acetylmuramic acid kinase: anmK (NTG6680_2826).
2) N-Acetylmuramic acid 6-phosphate <=> N-Acetylmuramate. N-Acetylmuramic acid 6-phosphate + H2O <=> N-Acetylmuramate + Orthophosphate (R11785, EC 3.1.3.105). Catalysed by N-acetyl-D-muramate 6-phosphate phosphatase: NTG6680_2188.
3) N-Acetylmuramate <=> N-Acetylmuramic acid alpha-1-phosphate. N-Acetylmuramate + ATP <=> N-Acetylmuramic acid alpha-1-phosphate + ADP (R11024, EC 2.7.1.221). Catalysed by N-acetylmuramate 1-kinase: amgK (NTG6680_0166).
4) N-Acetylmuramic acid alpha-1-phosphate <=> UDP-N-acetylmuramate. N-Acetylmuramic acid alpha-1-phosphate + UTP <=> UDP-N-acetylmuramate + Diphosphate (R11025, EC 2.7.7.99). Catalysed by N-acetyl-alpha-D-muramate 1-phosphate uridylyltransferase: murU (NTG6680_0167).

## Serine biosynthesis, glycerate-3P => serine (module M00020, complete in this genome)
1) 3-Phospho-D-glycerate <=> 3-Phosphonooxypyruvate. 3-Phospho-D-glycerate + NAD+ <=> 3-Phosphonooxypyruvate + NADH + H+ (R01513, EC 1.1.1.95). Catalysed by D-3-phosphoglycerate dehydrogenase / 2-oxoglutarate reductase: NTG6680_2184.
2) 3-Phosphonooxypyruvate <=> O-Phospho-L-serine. O-Phospho-L-serine + 2-Oxoglutarate <=> 3-Phosphonooxypyruvate + L-Glutamate (R04173, EC 2.6.1.52). Catalysed by phosphoserine aminotransferase: serC (NTG6680_2185).
3) O-Phospho-L-serine <=> L-Serine. O-Phospho-L-serine + H2O <=> L-Serine + Orthophosphate (R00582, EC 3.1.3.3). Catalysed by phosphoserine phosphatase: NTG6680_2612.

## Proline biosynthesis, glutamate => proline (module M00015, complete in this genome)
1) L-Glutamate <=> L-Glutamyl 5-phosphate. ATP + L-Glutamate <=> ADP + L-Glutamyl 5-phosphate (R00239, EC 2.7.2.11). Catalysed by glutamate 5-kinase: proB (NTG6680_0616).
2) L-Glutamyl 5-phosphate <=> L-Glutamate 5-semialdehyde. L-Glutamate 5-semialdehyde + Orthophosphate + NADP+ <=> L-Glutamyl 5-phosphate + NADPH + H+ (R03313, EC 1.2.1.41). Catalysed by glutamate-5-semialdehyde dehydrogenase: proA (NTG6680_2693).
3) L-Glutamate 5-semialdehyde <=> (S)-1-Pyrroline-5-carboxylate. L-Glutamate 5-semialdehyde <=> (S)-1-Pyrroline-5-carboxylate + H2O (R03314). Non-enzymatic.
4) (S)-1-Pyrroline-5-carboxylate <=> L-Proline. L-Proline + NADP+ <=> (S)-1-Pyrroline-5-carboxylate + NADPH + H+ (R01251, EC 1.5.1.2). Catalysed by pyrroline-5-carboxylate reductase: proC (NTG6680_0218).

## Phosphatidylcholine (PC) biosynthesis, PE => PC (module M00091, complete in this genome)
1) Phosphatidylethanolamine <=> Phosphatidyl-N-methylethanolamine. S-Adenosyl-L-methionine + Phosphatidylethanolamine <=> S-Adenosyl-L-homocysteine + Phosphatidyl-N-methylethanolamine (R02056, EC 2.1.1.17). Catalysed by phosphatidylethanolamine/phosphatidyl-N-methylethanolamine N-methyltransferase: NTG6680_3027.
2) Phosphatidyl-N-methylethanolamine <=> Phosphatidyl-N-dimethylethanolamine. S-Adenosyl-L-methionine + Phosphatidyl-N-methylethanolamine <=> S-Adenosyl-L-homocysteine + Phosphatidyl-N-dimethylethanolamine (R03424, EC 2.1.1.71). Catalysed by phosphatidylethanolamine/phosphatidyl-N-methylethanolamine N-methyltransferase: NTG6680_3027.
3) Phosphatidyl-N-dimethylethanolamine <=> Phosphatidylcholine. S-Adenosyl-L-methionine + Phosphatidyl-N-dimethylethanolamine <=> S-Adenosyl-L-homocysteine + Phosphatidylcholine (R01320, EC 2.1.1.71). Catalysed by phosphatidylethanolamine/phosphatidyl-N-methylethanolamine N-methyltransferase: NTG6680_3027.

## Phosphatidylethanolamine (PE) biosynthesis, PA => PS => PE (module M00093, complete in this genome)
1) Phosphatidate <=> CDP-diacylglycerol. CTP + Phosphatidate <=> Diphosphate + CDP-diacylglycerol (R01799, EC 2.7.7.41). Catalysed by phosphatidate cytidylyltransferase: NTG6680_1510.
2) CDP-diacylglycerol <=> Phosphatidylserine. CDP-diacylglycerol + L-Serine <=> CMP + Phosphatidylserine (R01800, EC 2.7.8.8). Catalysed by CDP-diacylglycerol---serine O-phosphatidyltransferase: NTG6680_2858.
3) Phosphatidylserine <=> Phosphatidylethanolamine. Phosphatidylserine <=> Phosphatidylethanolamine + CO2 (R02055, EC 4.1.1.65). Catalysed by phosphatidylserine decarboxylase: psd (NTG6680_2859).

## Arginine biosynthesis, ornithine => arginine (module M00844, complete in this genome)
1) Carbamoyl phosphate + L-Ornithine <=> L-Citrulline. Carbamoyl phosphate + L-Ornithine <=> Orthophosphate + L-Citrulline (R01398, EC 2.1.3.3). Catalysed by ornithine carbamoyltransferase: argF (NTG6680_2810).
2) L-Citrulline + L-Aspartate <=> N-(L-Arginino)succinate. ATP + L-Citrulline + L-Aspartate <=> AMP + Diphosphate + N-(L-Arginino)succinate (R01954, EC 6.3.4.5). Catalysed by argininosuccinate synthase: argG (NTG6680_2811).
3) N-(L-Arginino)succinate <=> L-Arginine + Fumarate. N-(L-Arginino)succinate <=> Fumarate + L-Arginine (R01086, EC 4.3.2.1). Catalysed by argininosuccinate lyase: argH (NTG6680_2978).

## GDP-Man biosynthesis, Fru-6P => GDP-Man (module M01000, complete in this genome)
1) D-Fructose 6-phosphate <=> D-Mannose 6-phosphate. D-Mannose 6-phosphate <=> D-Fructose 6-phosphate (R00772, EC 5.3.1.8). Catalysed by mannose-1-phosphate guanylyltransferase / mannose-6-phosphate isomerase: cpsB (NTG6680_2780).
2) D-Mannose 6-phosphate <=> D-Mannose 1-phosphate (R01818, EC 5.4.2.8). Catalysed by phosphomannomutase / phosphoglucomutase: pgm (NTG6680_0948).
3) D-Mannose 1-phosphate <=> GDP-mannose. GTP + D-Mannose 1-phosphate <=> Diphosphate + GDP-mannose (R00885, EC 2.7.7.13). Catalysed by mannose-1-phosphate guanylyltransferase / mannose-6-phosphate isomerase: cpsB.

## Cysteine biosynthesis, serine => cysteine (module M00021, complete in this genome)
1) L-Serine <=> O-Acetyl-L-serine. L-Serine + Acetyl-CoA <=> O-Acetyl-L-serine + CoA (R00586, EC 2.3.1.30). Catalysed by serine O-acetyltransferase: NTG6680_1993, cysE (NTG6680_2639).
2) O-Acetyl-L-serine + Hydrogen sulfide <=> L-Cysteine. O-Acetyl-L-serine + Hydrogen sulfide <=> L-Cysteine + Acetate (R00897, EC 2.5.1.47). Catalysed by cysteine synthase: cysK (NTG6680_0542), cysK (NTG6680_0612).

## GDP-L-Fuc biosynthesis, GDP-Man => GDP-L-Fuc (module M01016, complete in this genome)
1) GDP-mannose <=> GDP-4-dehydro-6-deoxy-D-mannose. GDP-mannose <=> GDP-4-dehydro-6-deoxy-D-mannose + H2O (R00888, EC 4.2.1.47). Catalysed by GDPmannose 4,6-dehydratase: gmd (NTG6680_2304), gmd (NTG6680_2773).
2) GDP-4-dehydro-6-deoxy-D-mannose <=> GDP-L-fucose. GDP-L-fucose + NADP+ <=> GDP-4-dehydro-6-deoxy-D-mannose + NADPH + H+ (R05692, EC 1.1.1.271). Catalysed by GDP-L-fucose synthase: fcl (NTG6680_2305).

## beta-Oxidation (module M00087, partly present)
1) Palmitoyl-CoA <=> trans-Hexadec-2-enoyl-CoA. Palmitoyl-CoA + FAD <=> trans-Hexadec-2-enoyl-CoA + FADH2 (R01279, EC 1.3.99.-). Catalysed by acyl-CoA dehydrogenase: fadE (NTG6680_1245).
2) trans-Hexadec-2-enoyl-CoA <=> (S)-3-Hydroxyhexadecanoyl-CoA. Reaction R04738. No gene is listed for this step.
3) (S)-3-Hydroxyhexadecanoyl-CoA <=> 3-Oxopalmitoyl-CoA. (S)-3-Hydroxyhexadecanoyl-CoA + NAD+ <=> 3-Oxopalmitoyl-CoA + NADH + H+ (R04737, EC 1.1.1.35). Catalysed by 3-hydroxyacyl-CoA dehydrogenase: NTG6680_1248.
4) 3-Oxopalmitoyl-CoA <=> Tetradecanoyl-CoA + Acetyl-CoA. Tetradecanoyl-CoA + Acetyl-CoA <=> CoA + 3-Oxopalmitoyl-CoA (R03991, EC 2.3.1.16). Catalysed by acetyl-CoA acyltransferase: paaJ (NTG6680_1249).
5) Tetradecanoyl-CoA <=> trans-Tetradec-2-enoyl-CoA. Tetradecanoyl-CoA + FAD <=> trans-Tetradec-2-enoyl-CoA + FADH2 (R03990, EC 1.3.99.-). Catalysed by acyl-CoA dehydrogenase: fadE.
6) trans-Tetradec-2-enoyl-CoA <=> (S)-3-Hydroxytetradecanoyl-CoA. Reaction R04740. No gene is listed for this step.
7) (S)-3-Hydroxytetradecanoyl-CoA <=> 3-Oxotetradecanoyl-CoA. (S)-3-Hydroxytetradecanoyl-CoA + NAD+ <=> 3-Oxotetradecanoyl-CoA + NADH (R04739, EC 1.1.1.35). Catalysed by 3-hydroxyacyl-CoA dehydrogenase: NTG6680_1248.
8) 3-Oxotetradecanoyl-CoA <=> Lauroyl-CoA + Acetyl-CoA. Lauroyl-CoA + Acetyl-CoA <=> CoA + 3-Oxotetradecanoyl-CoA (R03858, EC 2.3.1.16). Catalysed by acetyl-CoA acyltransferase: paaJ.
9) Lauroyl-CoA <=> 2-trans-Dodecenoyl-CoA. Lauroyl-CoA + FAD <=> 2-trans-Dodecenoyl-CoA + FADH2 (R03857, EC 1.3.99.-). Catalysed by acyl-CoA dehydrogenase: fadE.
10) 2-trans-Dodecenoyl-CoA <=> (S)-3-Hydroxydodecanoyl-CoA. Reaction R04170. No gene is listed for this step.
11) (S)-3-Hydroxydodecanoyl-CoA <=> 3-Oxododecanoyl-CoA. (S)-3-Hydroxydodecanoyl-CoA + NAD+ <=> 3-Oxododecanoyl-CoA + NADH + H+ (R04741, EC 1.1.1.35). Catalysed by 3-hydroxyacyl-CoA dehydrogenase: NTG6680_1248.
12) 3-Oxododecanoyl-CoA <=> Decanoyl-CoA + Acetyl-CoA. Decanoyl-CoA + Acetyl-CoA <=> CoA + 3-Oxododecanoyl-CoA (R04742, EC 2.3.1.16). Catalysed by acetyl-CoA acyltransferase: paaJ.
13) Decanoyl-CoA <=> trans-Dec-2-enoyl-CoA. Decanoyl-CoA + FAD <=> trans-Dec-2-enoyl-CoA + FADH2 (R04754, EC 1.3.99.-). Catalysed by acyl-CoA dehydrogenase: fadE.
14) trans-Dec-2-enoyl-CoA <=> (S)-Hydroxydecanoyl-CoA. Reaction R04744. No gene is listed for this step.
15) (S)-Hydroxydecanoyl-CoA <=> 3-Oxodecanoyl-CoA. (S)-Hydroxydecanoyl-CoA + NAD+ <=> 3-Oxodecanoyl-CoA + NADH + H+ (R04743, EC 1.1.1.35). Catalysed by 3-hydroxyacyl-CoA dehydrogenase: NTG6680_1248.
16) 3-Oxodecanoyl-CoA <=> Octanoyl-CoA + Acetyl-CoA. Octanoyl-CoA + Acetyl-CoA <=> CoA + 3-Oxodecanoyl-CoA (R03778, EC 2.3.1.16). Catalysed by acetyl-CoA acyltransferase: paaJ.
17) Octanoyl-CoA <=> trans-Oct-2-enoyl-CoA. Octanoyl-CoA + FAD <=> trans-Oct-2-enoyl-CoA + FADH2 (R03777, EC 1.3.99.-). Catalysed by acyl-CoA dehydrogenase: fadE.
18) trans-Oct-2-enoyl-CoA <=> (S)-3-Hydroxyoctanoyl-CoA. Reaction R04746. No gene is listed for this step.
19) (S)-3-Hydroxyoctanoyl-CoA <=> 3-Oxooctanoyl-CoA. (S)-3-Hydroxyoctanoyl-CoA + NAD+ <=> 3-Oxooctanoyl-CoA + NADH + H+ (R04745, EC 1.1.1.35). Catalysed by 3-hydroxyacyl-CoA dehydrogenase: NTG6680_1248.
20) 3-Oxooctanoyl-CoA <=> Hexanoyl-CoA + Acetyl-CoA. Hexanoyl-CoA + Acetyl-CoA <=> CoA + 3-Oxooctanoyl-CoA (R04747, EC 2.3.1.16). Catalysed by acetyl-CoA acyltransferase: paaJ.
21) Hexanoyl-CoA <=> trans-Hex-2-enoyl-CoA. Hexanoyl-CoA + FAD <=> trans-Hex-2-enoyl-CoA + FADH2 (R04751, EC 1.3.99.-). Catalysed by acyl-CoA dehydrogenase: fadE.
22) trans-Hex-2-enoyl-CoA <=> (S)-Hydroxyhexanoyl-CoA. Reaction R04749. No gene is listed for this step.
23) (S)-Hydroxyhexanoyl-CoA <=> 3-Oxohexanoyl-CoA. (S)-Hydroxyhexanoyl-CoA + NAD+ <=> 3-Oxohexanoyl-CoA + NADH + H+ (R04748, EC 1.1.1.35). Catalysed by 3-hydroxyacyl-CoA dehydrogenase: NTG6680_1248.
24) 3-Oxohexanoyl-CoA <=> Butanoyl-CoA + Acetyl-CoA. Acetyl-CoA + Butanoyl-CoA <=> CoA + 3-Oxohexanoyl-CoA (R01177, EC 2.3.1.16). Catalysed by acetyl-CoA acyltransferase: paaJ.
25) Butanoyl-CoA <=> Crotonoyl-CoA. Butanoyl-CoA + FAD <=> FADH2 + Crotonoyl-CoA (R01175, EC 1.3.99.-). Catalysed by acyl-CoA dehydrogenase: fadE.
26) Crotonoyl-CoA <=> (S)-3-Hydroxybutanoyl-CoA. Reaction R03026. No gene is listed for this step.
27) (S)-3-Hydroxybutanoyl-CoA <=> Acetoacetyl-CoA. (S)-3-Hydroxybutanoyl-CoA + NAD+ <=> Acetoacetyl-CoA + NADH + H+ (R01975, EC 1.1.1.35). Catalysed by 3-hydroxyacyl-CoA dehydrogenase: NTG6680_1248.
28) Acetoacetyl-CoA <=> Acetyl-CoA. 2 Acetyl-CoA <=> CoA + Acetoacetyl-CoA (R00238, EC 2.3.1.16). Catalysed by acetyl-CoA acyltransferase: paaJ.

## Reductive pentose phosphate cycle (Calvin cycle) (module M00165, partly present)
1) CO2 + D-Ribulose 1,5-bisphosphate <=> 3-Phospho-D-glycerate. D-Ribulose 1,5-bisphosphate + CO2 + H2O <=> 2 3-Phospho-D-glycerate (R00024, EC 4.1.1.39). Catalysed by ribulose-bisphosphate carboxylase large chain: cbbL (NTG6680_1611); ribulose-bisphosphate carboxylase small chain: cbbS (NTG6680_1610).
2) 3-Phospho-D-glycerate <=> 3-Phospho-D-glyceroyl phosphate. Reaction R01512 (pgk), as in step 7 of module M00001.
3) 3-Phospho-D-glyceroyl phosphate <=> D-Glyceraldehyde 3-phosphate. Reaction R01061 (gapA), as in step 6 of module M00001.
4) D-Glyceraldehyde 3-phosphate <=> Glycerone phosphate. Reaction R01015 (tpiA), as in step 5 of module M00001.
5) D-Glyceraldehyde 3-phosphate + Glycerone phosphate <=> D-Fructose 1,6-bisphosphate. Reaction R01068 (NTG6680_2998, fba), as in step 4 of module M00001.
6) D-Fructose 1,6-bisphosphate <=> D-Fructose 6-phosphate. D-Fructose 1,6-bisphosphate + H2O <=> D-Fructose 6-phosphate + Orthophosphate (R00762, EC 3.1.3.11). Catalysed by fructose-1,6-bisphosphatase I: fbp (NTG6680_0705).
7) D-Fructose 6-phosphate + D-Glyceraldehyde 3-phosphate <=> D-Erythrose 4-phosphate + D-Xylulose 5-phosphate. Reaction R01067 (tktA, tkt), as in step 8 of module M00004.
8) D-Erythrose 4-phosphate + Glycerone phosphate <=> Sedoheptulose 1,7-bisphosphate. Sedoheptulose 1,7-bisphosphate <=> Glycerone phosphate + D-Erythrose 4-phosphate (R01829, EC 4.1.2.13). Catalysed by fructose-bisphosphate aldolase, class I: NTG6680_2998; fructose-bisphosphate aldolase, class II: fba.
9) From the product of step 7: D-Erythrose 4-phosphate + D-Fructose 6-phosphate <=> Sedoheptulose 7-phosphate + D-Glyceraldehyde 3-phosphate. Reaction R08575 (tal), as in step 7 of module M00004.
10) From the product of step 8: Sedoheptulose 1,7-bisphosphate <=> Sedoheptulose 7-phosphate. Reaction R01845. No gene is listed for this step.
11) Sedoheptulose 7-phosphate + D-Glyceraldehyde 3-phosphate <=> D-Ribose 5-phosphate + D-Xylulose 5-phosphate. Reaction R01641 (tktA, tkt), as in step 6 of module M00004.
12) D-Ribose 5-phosphate <=> D-Ribulose 5-phosphate. Reaction R01056 (rpiA), as in step 5 of module M00004.
13) From the product of step 11: D-Xylulose 5-phosphate <=> D-Ribulose 5-phosphate. Reaction R01529 (rpe), as in step 4 of module M00004.
14) D-Ribulose 5-phosphate <=> D-Ribulose 1,5-bisphosphate. Reaction R01523. No gene is listed for this step.

## De novo purine biosynthesis, PRPP + glutamine => IMP (module M00048, partly present)
1) 5-Phospho-alpha-D-ribose 1-diphosphate + L-Glutamine <=> 5-Phosphoribosylamine. 5-Phosphoribosylamine + Diphosphate + L-Glutamate <=> L-Glutamine + 5-Phospho-alpha-D-ribose 1-diphosphate + H2O (R01072, EC 2.4.2.14). Catalysed by amidophosphoribosyltransferase: purF (NTG6680_0934).
2) 5-Phosphoribosylamine <=> 5'-Phosphoribosylglycinamide. ATP + 5-Phosphoribosylamine + Glycine <=> ADP + Orthophosphate + 5'-Phosphoribosylglycinamide (R04144, EC 6.3.4.13). Catalysed by phosphoribosylamine---glycine ligase: purD (NTG6680_3021).
3) 5'-Phosphoribosylglycinamide <=> 5'-Phosphoribosyl-N-formylglycinamide. 10-Formyltetrahydrofolate + 5'-Phosphoribosylglycinamide <=> Tetrahydrofolate + 5'-Phosphoribosyl-N-formylglycinamide (R04325, EC 2.1.2.2). Catalysed by phosphoribosylglycinamide formyltransferase 1: purN (NTG6680_0342). Alternatively: Formate + ATP + 5'-Phosphoribosylglycinamide <=> ADP + Orthophosphate + 5'-Phosphoribosyl-N-formylglycinamide (R06974, EC 6.3.1.21). Catalysed by phosphoribosylglycinamide formyltransferase 2: purT (NTG6680_0885).
4) 5'-Phosphoribosyl-N-formylglycinamide <=> 2-(Formamido)-N1-(5'-phosphoribosyl)acetamidine. ATP + 5'-Phosphoribosyl-N-formylglycinamide + L-Glutamine + H2O <=> ADP + Orthophosphate + 2-(Formamido)-N1-(5'-phosphoribosyl)acetamidine + L-Glutamate (R04463, EC 6.3.5.3). Catalysed by phosphoribosylformylglycinamidine synthase: purL (NTG6680_1497).
5) 2-(Formamido)-N1-(5'-phosphoribosyl)acetamidine <=> Aminoimidazole ribotide. ATP + 2-(Formamido)-N1-(5'-phosphoribosyl)acetamidine <=> ADP + Orthophosphate + Aminoimidazole ribotide (R04208, EC 6.3.3.1). Catalysed by phosphoribosylformylglycinamidine cyclo-ligase: purM (NTG6680_0343).
6) Aminoimidazole ribotide <=> 5-Carboxyamino-1-(5-phospho-D-ribosyl)imidazole. Reaction R07404. No gene is listed for this step.
7) 5-Carboxyamino-1-(5-phospho-D-ribosyl)imidazole <=> 1-(5-Phospho-D-ribosyl)-5-amino-4-imidazolecarboxylate (R07405, EC 5.4.99.18). Catalysed by 5-(carboxyamino)imidazole ribonucleotide mutase: purE (NTG6680_1024).
8) 1-(5-Phospho-D-ribosyl)-5-amino-4-imidazolecarboxylate <=> 1-(5'-Phosphoribosyl)-5-amino-4-(N-succinocarboxamide)-imidazole. ATP + 1-(5-Phospho-D-ribosyl)-5-amino-4-imidazolecarboxylate + L-Aspartate <=> ADP + Orthophosphate + 1-(5'-Phosphoribosyl)-5-amino-4-(N-succinocarboxamide)-imidazole (R04591, EC 6.3.2.6). Catalysed by phosphoribosylaminoimidazole-succinocarboxamide synthase: purC (NTG6680_1023).
9) 1-(5'-Phosphoribosyl)-5-amino-4-(N-succinocarboxamide)-imidazole <=> 1-(5'-Phosphoribosyl)-5-amino-4-imidazolecarboxamide. 1-(5'-Phosphoribosyl)-5-amino-4-(N-succinocarboxamide)-imidazole <=> Fumarate + 1-(5'-Phosphoribosyl)-5-amino-4-imidazolecarboxamide (R04559, EC 4.3.2.2). Catalysed by adenylosuccinate lyase: purB.
10) 1-(5'-Phosphoribosyl)-5-amino-4-imidazolecarboxamide <=> 1-(5'-Phosphoribosyl)-5-formamido-4-imidazolecarboxamide. 10-Formyltetrahydrofolate + 1-(5'-Phosphoribosyl)-5-amino-4-imidazolecarboxamide <=> Tetrahydrofolate + 1-(5'-Phosphoribosyl)-5-formamido-4-imidazolecarboxamide (R04560, EC 2.1.2.3). Catalysed by phosphoribosylaminoimidazolecarboxamide formyltransferase / IMP cyclohydrolase: purH (NTG6680_3020).
11) 1-(5'-Phosphoribosyl)-5-formamido-4-imidazolecarboxamide <=> IMP. IMP + H2O <=> 1-(5'-Phosphoribosyl)-5-formamido-4-imidazolecarboxamide (R01127, EC 3.5.4.10). Catalysed by phosphoribosylaminoimidazolecarboxamide formyltransferase / IMP cyclohydrolase: purH.

## KDO2-lipid A biosynthesis, Raetz pathway, LpxL-LpxM type (module M00060, partly present)
1) UDP-N-acetyl-alpha-D-glucosamine <=> UDP-3-O-(3-hydroxytetradecanoyl)-N-acetylglucosamine. (3R)-3-Hydroxytetradecanoyl-[acyl-carrier protein] + UDP-N-acetyl-alpha-D-glucosamine <=> Acyl-carrier protein + UDP-3-O-(3-hydroxytetradecanoyl)-N-acetylglucosamine (R04567, EC 2.3.1.129). Catalysed by UDP-N-acetylglucosamine acyltransferase: lpxA (NTG6680_1517).
2) UDP-3-O-(3-hydroxytetradecanoyl)-N-acetylglucosamine <=> UDP-3-O-(3-hydroxytetradecanoyl)-D-glucosamine. UDP-3-O-(3-hydroxytetradecanoyl)-N-acetylglucosamine + H2O <=> UDP-3-O-(3-hydroxytetradecanoyl)-D-glucosamine + Acetate (R04587, EC 3.5.1.108). Catalysed by UDP-3-O-[3-hydroxymyristoyl] N-acetylglucosamine deacetylase: lpxC (NTG6680_3070).
3) UDP-3-O-(3-hydroxytetradecanoyl)-D-glucosamine <=> UDP-2,3-bis(3-hydroxytetradecanoyl)glucosamine. UDP-3-O-(3-hydroxytetradecanoyl)-D-glucosamine + (3R)-3-Hydroxytetradecanoyl-[acyl-carrier protein] <=> UDP-2,3-bis(3-hydroxytetradecanoyl)glucosamine + Acyl-carrier protein (R04550, EC 2.3.1.191). Catalysed by UDP-3-O-[3-hydroxymyristoyl] glucosamine N-acyltransferase: lpxD (NTG6680_1515).
4) UDP-2,3-bis(3-hydroxytetradecanoyl)glucosamine <=> Lipid X. UDP-2,3-bis(3-hydroxytetradecanoyl)glucosamine + H2O <=> UMP + Lipid X (R04549, EC 3.6.1.54). Catalysed by UDP-2,3-diacylglucosamine hydrolase: lpxH (NTG6680_0207).
5) UDP-2,3-bis(3-hydroxytetradecanoyl)glucosamine + Lipid X <=> Lipid A disaccharide. UDP-2,3-bis(3-hydroxytetradecanoyl)glucosamine + Lipid X <=> UDP + Lipid A disaccharide (R04606, EC 2.4.1.182). Catalysed by lipid-A-disaccharide synthase: lpxB (NTG6680_1518).
6) Lipid A disaccharide <=> 2,3,2'3'-Tetrakis(3-hydroxytetradecanoyl)-D-glucosaminyl-1,6-beta-D-glucosamine 1,4'-bisphosphate. ATP + Lipid A disaccharide <=> ADP + 2,3,2'3'-Tetrakis(3-hydroxytetradecanoyl)-D-glucosaminyl-1,6-beta-D-glucosamine 1,4'-bisphosphate (R04657, EC 2.7.1.130). Catalysed by tetraacyldisaccharide 4'-kinase: lpxK (NTG6680_0409).
7) 2,3,2'3'-Tetrakis(3-hydroxytetradecanoyl)-D-glucosaminyl-1,6-beta-D-glucosamine 1,4'-bisphosphate <=> 3-Deoxy-D-manno-octulosonyl-lipid IV(A). 2,3,2'3'-Tetrakis(3-hydroxytetradecanoyl)-D-glucosaminyl-1,6-beta-D-glucosamine 1,4'-bisphosphate + CMP-3-deoxy-D-manno-octulosonate <=> 3-Deoxy-D-manno-octulosonyl-lipid IV(A) + CMP (R04658, EC 2.4.99.12). Catalysed by 3-deoxy-D-manno-octulosonic-acid transferase: NTG6680_2781.
8) 3-Deoxy-D-manno-octulosonyl-lipid IV(A) <=> KDO2-lipid IVA. 3-Deoxy-D-manno-octulosonyl-lipid IV(A) + CMP-3-deoxy-D-manno-octulosonate <=> KDO2-lipid IVA + CMP (R05074, EC 2.4.99.13). Catalysed by 3-deoxy-D-manno-octulosonic-acid transferase: NTG6680_2781.
9) KDO2-lipid IVA <=> Lauroyl-KDO2-lipid IV(A). Dodecanoyl-[acyl-carrier protein] + KDO2-lipid IVA <=> Lauroyl-KDO2-lipid IV(A) + Acyl-carrier protein (R05146, EC 2.3.1.241). Catalysed by Kdo2-lipid IVA lauroyltransferase/acyltransferase: NTG6680_3157, NTG6680_3158.
10) Lauroyl-KDO2-lipid IV(A) <=> KDO2-lipid A. Reaction R05075. No gene is listed for this step.

## Methionine biosynthesis, aspartate => homoserine => methionine (module M00017, partly present)
1) L-Aspartate <=> 4-Phospho-L-aspartate. Reaction R00480 (NTG6680_1145), as in step 1 of module M00016.
2) 4-Phospho-L-aspartate <=> L-Aspartate 4-semialdehyde. Reaction R02291 (usg), as in step 2 of module M00016.
3) L-Aspartate 4-semialdehyde <=> L-Homoserine. Reaction R01773 (hom), as in step 3 of module M00018. Alternatively: Reaction R01775 (hom), as in step 3 of module M00018.
4) L-Homoserine <=> O-Succinyl-L-homoserine. Succinyl-CoA + L-Homoserine <=> CoA + O-Succinyl-L-homoserine (R01777, EC 2.3.1.46). Catalysed by homoserine O-acetyltransferase/O-succinyltransferase: metXS (NTG6680_1979).
5) O-Succinyl-L-homoserine <=> L-Cystathionine. Reaction R03260. No gene is listed for this step.
6) From the product of step 3: L-Homoserine <=> O-Phospho-L-homoserine. Reaction R01771 (thrB), as in step 4 of module M00018.
7) O-Phospho-L-homoserine <=> L-Cystathionine. Reaction R13363. No gene is listed for this step.
8) L-Cystathionine <=> L-Homocysteine. L-Cystathionine + H2O <=> L-Homocysteine + Ammonia + Pyruvate (R01286, EC 4.4.1.13). Catalysed by cysteine-S-conjugate beta-lyase: patB (NTG6680_2649).
9) L-Homocysteine <=> L-Methionine. 5-Methyltetrahydrofolate + L-Homocysteine <=> Tetrahydrofolate + L-Methionine (R00946, EC 2.1.1.13). Catalysed by 5-methyltetrahydrofolate--homocysteine methyltransferase: metH (NTG6680_2714). Alternatively: 5-Methyltetrahydropteroyltri-L-glutamate + L-Homocysteine <=> Tetrahydropteroyltri-L-glutamate + L-Methionine (R04405, EC 2.1.1.14). Catalysed by 5-methyltetrahydropteroyltriglutamate--homocysteine methyltransferase: metE (NTG6680_1468).

## Reductive citrate cycle (Arnon-Buchanan cycle) (module M00173, partly present)
1) Acetyl-CoA <=> Pyruvate. Reaction R01196 or R10866. No gene is listed for this step.
2) Pyruvate <=> Phosphoenolpyruvate. ATP + Pyruvate + H2O <=> AMP + Phosphoenolpyruvate + Orthophosphate (R00199, EC 2.7.9.2). Catalysed by pyruvate, water dikinase: ppsA (NTG6680_1494).
3) Phosphoenolpyruvate <=> Oxaloacetate. Orthophosphate + Oxaloacetate <=> H2O + Phosphoenolpyruvate + CO2 (R00345, EC 4.1.1.31). Catalysed by phosphoenolpyruvate carboxylase: ppc (NTG6680_2974).
4) Oxaloacetate <=> (S)-Malate. Reaction R00342 (mdh), as in step 10 of module M00009.
5) (S)-Malate <=> Fumarate. Reaction R01082 (fumC), as in step 9 of module M00009.
6) Fumarate <=> Succinate. Reaction R02164 (sdhA, sdhB, NTG6680_2403, NTG6680_2402), as in step 8 of module M00009.
7) Succinate <=> Succinyl-CoA. Reaction R00405 (sucD, sucC), as in step 7 of module M00009.
8) Succinyl-CoA <=> 2-Oxoglutarate. Reaction R01197. No gene is listed for this step.
9) 2-Oxoglutarate <=> Isocitrate. Reaction R00267 (icd), as in step 3 of module M00009.
10) Isocitrate <=> cis-Aconitate. Reaction R01900 (acnA), as in step 2 of module M00009.
11) cis-Aconitate <=> Citrate. Reaction R01325 (acnA), as in step 2 of module M00009.
12) Citrate <=> (3S)-Citryl-CoA. Reaction R01322. No gene is listed for this step.
13) (3S)-Citryl-CoA <=> Oxaloacetate + Acetyl-CoA. Reaction R00354. No gene is listed for this step.

## Riboflavin biosynthesis, plants and bacteria, GTP => riboflavin/FMN/FAD (module M00125, partly present)
1) GTP <=> 2,5-Diamino-6-(5-phospho-D-ribosylamino)pyrimidin-4(3H)-one. GTP + 4 H2O <=> Formate + 2,5-Diamino-6-(5-phospho-D-ribosylamino)pyrimidin-4(3H)-one + 2 Orthophosphate (R00425, EC 3.5.4.25). Catalysed by 3,4-dihydroxy 2-butanone 4-phosphate synthase / GTP cyclohydrolase II: ribB (NTG6680_2945).
2) 2,5-Diamino-6-(5-phospho-D-ribosylamino)pyrimidin-4(3H)-one <=> 5-Amino-6-(5'-phosphoribosylamino)uracil. 2,5-Diamino-6-(5-phospho-D-ribosylamino)pyrimidin-4(3H)-one + H2O <=> 5-Amino-6-(5'-phosphoribosylamino)uracil + Ammonia (R03459, EC 3.5.4.26). Catalysed by diaminohydroxyphosphoribosylaminopyrimidine deaminase / 5-amino-6-(5-phosphoribosylamino)uracil reductase: ribD (NTG6680_2943).
3) 5-Amino-6-(5'-phosphoribosylamino)uracil <=> 5-Amino-6-(5'-phospho-D-ribitylamino)uracil. 5-Amino-6-(5'-phospho-D-ribitylamino)uracil + NADP+ <=> 5-Amino-6-(5'-phosphoribosylamino)uracil + NADPH + H+ (R03458, EC 1.1.1.193). Catalysed by diaminohydroxyphosphoribosylaminopyrimidine deaminase / 5-amino-6-(5-phosphoribosylamino)uracil reductase: ribD.
4) 5-Amino-6-(5'-phospho-D-ribitylamino)uracil <=> 5-Amino-6-(1-D-ribitylamino)uracil. Reaction R07280. No gene is listed for this step.
5) New starting compound: D-Ribulose 5-phosphate <=> L-3,4-Dihydroxybutan-2-one 4-phosphate. D-Ribulose 5-phosphate <=> L-3,4-Dihydroxybutan-2-one 4-phosphate + Formate (R07281, EC 4.1.99.12). Catalysed by 3,4-dihydroxy 2-butanone 4-phosphate synthase / GTP cyclohydrolase II: ribB.
